Cardiolipin Biosynthesis CL(i-14:0/17:0/i-19:0/22:0) (SMP0317605)

Organism: Mus musculus
Category: Metabolite Pathway / Metabolic

Description:
Cardiolipin (CL) is an important component of the inner mitochondrial membrane where it constitutes about 20% of the total lipid composition. It is essential for the optimal function of numerous enzymes that are involved in mitochondrial energy metabolism (Wikipedia). Cardiolipin biosynthesis occurs mainly in the mitochondria, but there also exists an alternative synthesis route for CDP-diacylglycerol that takes place in the endoplasmic reticulum. This second route may supplement this pathway. All membrane-localized enzymes are coloured dark green in the image. First, dihydroxyacetone phosphate (or glycerone phosphate) from glycolysis is used by the cytosolic enzyme glycerol-3-phosphate dehydrogenase [NAD(+)] to synthesize sn-glycerol 3-phosphate. Second, the mitochondrial outer membrane enzyme glycerol-3-phosphate acyltransferase esterifies an acyl-group to the sn-1 position of sn-glycerol 3-phosphate to form 1-acyl-sn-glycerol 3-phosphate (lysophosphatidic acid or LPA). Third, the enzyme 1-acyl-sn-glycerol-3-phosphate acyltransferase converts LPA into phosphatidic acid (PA or 1,2-diacyl-sn-glycerol 3-phosphate) by esterifying an acyl-group to the sn-2 position of the glycerol backbone. PA is then transferred to the inner mitochondrial membrane to continue cardiolipin synthesis. Fourth, magnesium-dependent phosphatidate cytidylyltransferase catalyzes the conversion of PA into CDP-diacylglycerol. Fifth, CDP-diacylglycerol--glycerol-3-phosphate 3-phosphatidyltransferase synthesizes phosphatidylglycerophosphate (PGP). Sixth, phosphatidylglycerophosphatase and protein-tyrosine phosphatase dephosphorylates PGP to form phosphatidylglycerol (PG). Last, cardiolipin synthase catalyzes the synthesis of cardiolipin by transferring a phosphatidyl group from a second CDP-diacylglycerol to PG. It requires a divalent metal cation cofactor.

References:
PMID 3027100, PMID 3755721, PMID 3015943, PMID 1721057, PMID 16682971, PMID 16141072